One subsystem of blankName (QuantitativeBiology/ai-hackathon-humangem), a genome-scale metabolic model of Homo sapiens: 20 reactions and 13 genes.

1. Phytanate:CoA ligase (AMP-forming), EC 6.2.1.24, 6.2.1.3
   ATP + CoA + (3R)-phytanic acid => AMP + (3R)-phytanoyl-CoA + PPi  (cytosol)
   Genes: SLC27A2
   Evidence: PMID 11356164, 11356164

2. Phytanate:CoA ligase (AMP-forming), EC 6.2.1.24
   ATP + CoA + (3R)-phytanic acid => AMP + (3R)-phytanoyl-CoA + PPi  (peroxisome)
   Genes: SLC27A2
   Evidence: PMID 11356164, 11356164, 10198260, 11591435

3. phytanoyl-CoA, 2-oxoglutarate:oxygen oxidoreductase (2-hydroxylating), EC 1.14.11.18
   AKG + O2 + (3R)-phytanoyl-CoA => (3R)-2-hydroxyphytanoyl-CoA + CO2 + succinate  (peroxisome)
   Genes: PHYH
   Evidence: PMID 8954107, 8954107, 16186124, 11555634

4. MAR03486, EC 4.1.-.-
   (3R)-2-hydroxyphytanoyl-CoA => formyl-CoA + (2R)-pristanal  (peroxisome)
   Genes: HACL1
   Evidence: PMID 10468558, 10468558, 9166898

5. MAR03488, EC 1.14.11.18
   H2O + NAD+ + (2R)-pristanal => (2R)-pristanic acid + 2 H+ + NADH  (peroxisome)
   Genes: PHYH
   Evidence: PMID 9662422, 9662422, 11356164, 11356164

6. MAR03493, EC 6.2.1.-
   (2R)-pristanic acid + ATP + CoA => (2R)-pristanoyl-CoA + AMP + PPi  (peroxisome)
   Genes: SLC27A2
   Evidence: PMID 11356164, 11356164, 10198260

7. MAR03491, EC 5.1.99.4
   (2R)-pristanoyl-CoA <=> (2S)-pristanoyl-CoA  (peroxisome)
   Genes: AMACR
   Evidence: PMID 11060344, 11060359, 7649182

8. MAR03498, EC 1.3.3.6
   (2S)-pristanoyl-CoA + FAD => FADH2 + trans-2,3-dehydropristanoyl-CoA  (peroxisome)
   Genes: ACOX3 or ACOX1
   Evidence: PMID 11356164, 9271077, 11356164, 8387517, 8943006, 15599942

9. MAR03501, EC 4.2.1.17
   H2O + trans-2,3-dehydropristanoyl-CoA => 3-hydroxypristanoyl-CoA  (peroxisome)
   Genes: HADHA and EHHADH and ECI1 and ECI2
   Evidence: PMID 11060359, 16385454, 8902629, 9089413

10. MAR03503, EC 1.1.1.35, 1.1.1.211
   3-hydroxypristanoyl-CoA + NAD+ => 3-ketopristanoyl-CoA + H+ + NADH  (peroxisome)
   Genes: ACAA1 and EHHADH and HSD17B4
   Evidence: PMID 11060359, 16385454, 8902629, 9089413

11. 4,8,12-trimethyltridecanoyl-CoA:propanoyl-CoA C2-4,8,12-trimethyltridecanoyltransferase, EC 2.3.1.154
   3-ketopristanoyl-CoA + CoA => 4,8,12-trimethyltridecanoyl-CoA + propanoyl-CoA  (peroxisome)
   Genes: ACAA1 and MYO5B
   Evidence: PMID 10706581, 16685654

12. MAR03506, EC 1.3.3.6
   4,8,12-trimethyltridecanoyl-CoA + FAD => (4R,8R,12R)-trimethyl-(2E)-tridecenoyl-CoA + FADH2  (peroxisome)
   Genes: ACOX3 or ACOX1
   Evidence: PMID 11356164, 9271077, 11356164, 9271077, 9469587

13. MAR03508, EC 4.2.1.17
   (4R,8R,12R)-trimethyl-(2E)-tridecenoyl-CoA + H2O => 3(R)-hydroxy-(4R,8R,12R)-trimethyl-tridecanoyl-CoA  (peroxisome)
   Genes: HADHA and EHHADH and ECI1 and ECI2
   Evidence: PMID 11060359, 11060359

14. MAR03509, EC 1.1.1.35, 1.1.1.211
   3(R)-hydroxy-(4R,8R,12R)-trimethyl-tridecanoyl-CoA + NAD+ => 3-oxo-(4R,8R,12R)-trimethyl-tridecanoyl-CoA + H+ + NADH  (peroxisome)
   Genes: ACAA1 and EHHADH and HSD17B4
   Evidence: PMID 11060359, 11060359

15. MAR03510, EC 2.3.1.16
   3-oxo-(4R,8R,12R)-trimethyl-tridecanoyl-CoA + CoA => (2R,6R,10R)-trimethyl-hendecanoyl-CoA + acetyl-CoA  (peroxisome)
   Genes: ACAA1 and MYO5B
   Evidence: PMID 11060359, 11060359

16. MAR03511, EC 5.1.99.4
   (2R,6R,10R)-trimethyl-hendecanoyl-CoA => (2S,6R,10R)-trimethyl-hendecanoyl-CoA  (peroxisome)
   Genes: AMACR
   Evidence: PMID 11060359, 11060359

17. MAR03512, EC 1.3.3.6
   (2S,6R,10R)-trimethyl-hendecanoyl-CoA + FAD => (2S,6R,10R)-trimethyl-(2E)-hendecenoyl-CoA + FADH2  (peroxisome)
   Genes: ACOX3 or ACOX1
   Evidence: PMID 11356164, 9271077, 11356164, 9271077

18. MAR03513, EC 4.2.1.17
   (2S,6R,10R)-trimethyl-(2E)-hendecenoyl-CoA + H2O => 3(R)-hydroxy-(2S,6R,10)-trimethyl-hendecanoyl-CoA  (peroxisome)
   Genes: HADHA and EHHADH and ECI1 and ECI2
   Evidence: PMID 11060359, 11060359

19. MAR03514, EC 1.1.1.35, 1.1.1.211
   3(R)-hydroxy-(2S,6R,10)-trimethyl-hendecanoyl-CoA + NAD+ => 3-oxo-(2S,6R,10R)-trimethyl-hendecanoyl-CoA + H+ + NADH  (peroxisome)
   Genes: ACAA1 and EHHADH and HSD17B4
   Evidence: PMID 11060359, 11060359

20. MAR03515, EC 2.3.1.154
   3-oxo-(2S,6R,10R)-trimethyl-hendecanoyl-CoA + CoA => 4(R),8-dimethyl-nonanoyl-CoA + propanoyl-CoA  (peroxisome)
   Genes: ACAA1 and MYO5B
   Evidence: PMID 11060359, 11060359

Subsystem: Beta oxidation of phytanic acid (peroxisomal)